One subsystem of 1512.95 (emmamglass/ProbioticsAndWomensHealth), a genome-scale metabolic model of [Clostridium] symbiosum: 8 reactions and 10 genes.
The model file names no subsystems; reactions are grouped by the subsystem or pathway that their identifiers have in BiGG, VMH, KEGG or MetaCyc, so a group may be only a fragment of its pathway.
The model names genes by KEGG entries, such as fnt:HMPREF0405_00895. These are probably homologs, not this organism's own genes.

1. (5-Glutamyl)-peptide:amino-acid 5-glutamyltransferase, EC 2.3.2.2
   R-S-Glutathione + H2O <-> R-S-Cysteinylglycine + L-Glutamate  (cytosol)
   Genes: fnt:HMPREF0405_00895 or minf:MESINF_1677 or bagr:BA6348_25795 or ful:C4N20_10040 or fnu:FN0941 or fnu:FN0876

2. Glutathione Gamma-Glutamylaminopeptidase, EC 2.3.2.2, 3.4.19.13
   H2O + GSH <-> L-Glutamate + Cys-Gly  (cytosol)
   Genes: fnt:HMPREF0405_00895 or minf:MESINF_1677 or bagr:BA6348_25795 or ful:C4N20_10040 or fnu:FN0941 or fnu:FN0876

3. L-cysteinylglycine dipeptidase, EC 3.4.11.1, 3.4.11.2, 3.4.11.23
   Cys-Gly + H2O <-> L-Cysteine + Glycine  (cytosol)
   Genes: sbr:SY1_03670

4. Cytosol Aminopeptidase, EC 3.4.11.1, 3.4.11.2, 3.4.11.23
   R-S-Cysteinylglycine + H2O <-> Glycine + R-S-Alanine  (cytosol)
   Genes: sbr:SY1_03670

5. Glutathione:L-Amino-Acid 5-Glutamyltransferase, EC 2.3.2.2
   L-Amino acid + GSH <-> (5-L-Glutamyl)-L-amino acid + Cys-Gly  (cytosol)
   Genes: fnt:HMPREF0405_00895 or minf:MESINF_1677 or bagr:BA6348_25795 or ful:C4N20_10040 or fnu:FN0941 or fnu:FN0876

6. S-adenosylmethioninamine:cadaverine 3-aminopropyltransferase, EC 2.5.1.16
   Cadaverine + S-Adenosylmethioninamine <-> Aminopropylcadaverine + H+ + 5-Methylthioadenosine  (cytosol)
   Genes: cso:CLS_12070

7. GLUTATHIONE PEROXIDASE 6, EC 1.11.1.9
   H2O2 + 2 GSH -> 2 H2O + Oxidized glutathione  (cytosol)
   Genes: tim:GMBLW1_46640

8. Glutathione Reductase (Nadph), EC 1.6.4.2, 1.8.1.7
   NADPH + H+ + Oxidized glutathione <-> NADP + 2 GSH  (cytosol)
   Genes: llm:llmg_2331

Subsystem: Glutathione metabolism